One subsystem of B_eggerthii (behzadk/ParaGEM), a genome-scale metabolic model of an organism or community that the file does not name: 28 reactions and 16 genes.
The model file names no subsystems; reactions are grouped by the subsystem or pathway that their identifiers have in BiGG, VMH, KEGG or MetaCyc, so a group may be only a fragment of its pathway.

1. D-alanine-D-alanine dipeptidase, EC 3.4.13.22
   D-Alanyl-D-alanine + H2O → 2 D-Alanine  (cytosol)
   Genes: EEC52242_1

2. L-alanyl-gamma-glutamate epimerase, EC 5.1.1.20
   L-alanine-D-glutamate ⇌ L-alanine-L-glutamate  (cytosol)
   Genes: EEC53977_1

3. L-alanyl-gamma-L-glutamate peptidase, EC 3.4.13.18
   L-alanine-L-glutamate + H2O → L-Alanine + L-Glutamate  (cytosol)
   Genes: EEC54942_1

4. Murein D,D-endopeptidase (murein5px4p) (periplasm)
   H2O + Two disacharide linked murein units, pentapeptide crosslinked tetrapeptide (A2pm->D-ala) (middle of chain) → Two linked disacharide pentapeptide and tetrapeptide murein units (uncrosslinked, middle of chain)  (periplasm)
   Genes: EEC52334_1

5. Murein D,D-endopeptidase (murein4px4px4p) (periplasm)
   H2O + Three disacharide linked murein units (tetrapeptide crosslinked tetrapeptide (A2pm->D-ala) & tetrapeptide corsslinked tetrapeptide (A2pm->D-ala)) (middle of chain) → Three disacharide linked murein units (tetrapeptide crosslinked tetrapeptide (A2pm->D-ala), one uncrosslinked tetrapaptide) (middle of chain)  (periplasm)
   Genes: EEC52334_1

6. Murein lytic transglycosylase (murein4px4p4p) (periplasm)
   Three disacharide linked murein units (tetrapeptide crosslinked tetrapeptide (A2pm->D-ala), one uncrosslinked tetrapaptide) (middle of chain) → N-Acetyl-D-glucosamine(anhydrous)N-Acetylmuramyl-tetrapeptide + Two disacharide linked murein units, tetrapeptide corsslinked tetrapeptide (A2pm->D-ala) (middle of chain)  (periplasm)
   Genes: EEC53758_1 or EEC54924_1

7. N-Acetyl-D-glucosamine(anhydrous)N-Acetylmuramyl-tetrapeptide amidase (periplasm)
   N-Acetyl-D-glucosamine(anhydrous)N-Acetylmuramyl-tetrapeptide + H2O → L-alanine-D-glutamate-meso-2,6-diaminoheptanedioate-D-alanine + N-Acetyl-D-glucosamine(anhydrous)N-Acetylmuramic acid  (periplasm)
   Genes: EEC55540_1

8. Tetrapeptide (LalaDgluMdapDala) transport via ABC system (periplasm)
   ATP [cytosol] + H2O [cytosol] + L-alanine-D-glutamate-meso-2,6-diaminoheptanedioate-D-alanine [periplasm] → L-alanine-D-glutamate-meso-2,6-diaminoheptanedioate-D-alanine [cytosol] + ADP [cytosol] + H+ [cytosol] + Phosphate [cytosol]

9. Tetrapeptide L,D-carboxypeptidase
   L-alanine-D-glutamate-meso-2,6-diaminoheptanedioate-D-alanine + H2O → L-alanine-D-glutamate-meso-2,6-diaminoheptanedioate + D-Alanine  (cytosol)
   Genes: EEC52667_1

10. UDP-N-acetylmuramate:L-alanyl-gamma-D-glutamyl-meso-diaminopimelate ligase
   L-alanine-D-glutamate-meso-2,6-diaminoheptanedioate + ATP + UDP-N-acetylmuramate → ADP + H+ + Phosphate + UDP-N-acetylmuramoyl-L-alanyl-D-gamma-glutamyl-meso-2,6-diaminopimelate  (cytosol)

11. GlcNAc-anhMurNAc transport in via proton symport (periplasm)
   N-Acetyl-D-glucosamine(anhydrous)N-Acetylmuramic acid [periplasm] + H+ [periplasm] → N-Acetyl-D-glucosamine(anhydrous)N-Acetylmuramic acid [cytosol] + H+ [cytosol]
   Genes: EEC52556_1

12. N-Acetyl-D-glucosamine(anhydrous)N-Acetylmuramyl beta -1,4-N-acetylglucosaminidase
   N-Acetyl-D-glucosamine(anhydrous)N-Acetylmuramic acid + H2O → N-Acetyl-D-glucosamine + 1,6-anhydrous-N-Acetylmuramate  (cytosol)

13. N-acetylglucosamine kinase, EC 2.7.1.59
   N-Acetyl-D-glucosamine + ATP → N-Acetyl-D-glucosamine 6-phosphate + ADP + H+  (cytosol)

14. 1,6-anhydrous-N-Acetylmuramate kinase
   1,6-anhydrous-N-Acetylmuramate + ATP + H2O → N-acetylmuramate 6-phosphate + ADP + H+  (cytosol)

15. GlcNAc-anhMurNAc tetrapeptide transport in via proton symport (periplasm)
   N-Acetyl-D-glucosamine(anhydrous)N-Acetylmuramyl-tetrapeptide [periplasm] + H+ [periplasm] → N-Acetyl-D-glucosamine(anhydrous)N-Acetylmuramyl-tetrapeptide [cytosol] + H+ [cytosol]
   Genes: EEC52556_1

16. N-Acetyl-D-glucosamine(anhydrous)N-Acetylmuramyl-tetrapeptide amidase
   N-Acetyl-D-glucosamine(anhydrous)N-Acetylmuramyl-tetrapeptide + H2O → L-alanine-D-glutamate-meso-2,6-diaminoheptanedioate-D-alanine + N-Acetyl-D-glucosamine(anhydrous)N-Acetylmuramic acid  (cytosol)
   Genes: EEC55540_1

17. N-Acetyl-D-glucosamine(anhydrous)N-Acetylmuramyl-tetrapeptide L,D-carboxypeptidase
   N-Acetyl-D-glucosamine(anhydrous)N-Acetylmuramyl-tetrapeptide + H2O → D-Alanine + N-Acetyl-D-glucosamine(anhydrous)N-Acetylmuramyl-tripeptide  (cytosol)
   Genes: EEC52667_1

18. N-Acetyl-D-glucosamine(anhydrous)N-Acetylmuramyl-tripeptide amidase
   N-Acetyl-D-glucosamine(anhydrous)N-Acetylmuramyl-tripeptide + H2O → L-alanine-D-glutamate-meso-2,6-diaminoheptanedioate + N-Acetyl-D-glucosamine(anhydrous)N-Acetylmuramic acid  (cytosol)
   Genes: EEC55540_1

19. N-Acetyl-D-glucosamine(anhydrous)N-Acetylmuramyl-tetrapeptide beta -1,4-N-acetylglucosaminidase
   N-Acetyl-D-glucosamine(anhydrous)N-Acetylmuramyl-tetrapeptide + H2O → N-Acetyl-D-glucosamine + 1,6-anhydrous-N-Acetylmuramyl-tetrapeptide  (cytosol)

20. Anhydrous-N-Acetylmuramyl-tetrapeptide amidase
   1,6-anhydrous-N-Acetylmuramyl-tetrapeptide + H2O → L-alanine-D-glutamate-meso-2,6-diaminoheptanedioate-D-alanine + 1,6-anhydrous-N-Acetylmuramate  (cytosol)
   Genes: EEC55540_1

21. Anhydrous-N-Acetylmuramyl-tetrapeptide L,D-carboxypeptidase
   1,6-anhydrous-N-Acetylmuramyl-tetrapeptide + H2O → D-Alanine + 1,6-anhydrous-N-Acetylmuramyl-tripeptide  (cytosol)
   Genes: EEC52667_1

22. Anhydrous-N-Acetylmuramyl-tripeptide amidase
   1,6-anhydrous-N-Acetylmuramyl-tripeptide + H2O → L-alanine-D-glutamate-meso-2,6-diaminoheptanedioate + 1,6-anhydrous-N-Acetylmuramate  (cytosol)
   Genes: EEC55540_1

23. Murein D,D-endopeptidase (murein4px4p) (periplasm)
   H2O + Two disacharide linked murein units, tetrapeptide corsslinked tetrapeptide (A2pm->D-ala) (middle of chain) → Two linked disacharide tetrapeptide murein units (uncrosslinked, middle of chain)  (periplasm)
   Genes: EEC52334_1

24. Murein lytic transglycosylase (murein4p4p) (periplasm)
   Two linked disacharide tetrapeptide murein units (uncrosslinked, middle of chain) → 2 N-Acetyl-D-glucosamine(anhydrous)N-Acetylmuramyl-tetrapeptide  (periplasm)
   Genes: EEC53758_1 or EEC54924_1

25. Murein L,D-endopeptidase (murein5px3p) (periplasm)
   H2O + Two disacharide linked murein units, pentapeptide corsslinked tripeptide (A2pm->A2pm) (middle of chain) → Two linked disacharide pentapeptide and tripeptide murein units (uncrosslinked, middle of chain)  (periplasm)
   Genes: EEC52507_1 or EEC53196_1 or EEC54921_1 or EEC55048_1 or EEC55166_1 or EEC55234_1 or EEC55581_1

26. Murein lytic transglycosylase (murein4p3p) (periplasm)
   Two linked disacharide tetrapeptide and tripeptide murein units (uncrosslinked, middle of chain) → N-Acetyl-D-glucosamine(anhydrous)N-Acetylmuramyl-tripeptide + N-Acetyl-D-glucosamine(anhydrous)N-Acetylmuramyl-tetrapeptide  (periplasm)
   Genes: EEC53758_1 or EEC54924_1

27. GlcNAc-anhMurNAc tripeptide transport in via proton symport (periplasm)
   N-Acetyl-D-glucosamine(anhydrous)N-Acetylmuramyl-tripeptide [periplasm] + H+ [periplasm] → N-Acetyl-D-glucosamine(anhydrous)N-Acetylmuramyl-tripeptide [cytosol] + H+ [cytosol]
   Genes: EEC52556_1

28. Murein lytic transglycosylase (murein3p3p) (periplasm)
   Two linked disacharide tripeptide murein units (uncrosslinked, middle of chain) → 2 N-Acetyl-D-glucosamine(anhydrous)N-Acetylmuramyl-tripeptide  (periplasm)
   Genes: EEC53758_1 or EEC54924_1

Subsystem: Murein Recycling